Riboflavin metabolism in Lactobacillus gigeriorum DSM 23908 = CRBIP 24.85
Subsystem of Lactobacillus gigeriorum DSM 23908 = CRBIP 24.85 (Tjmoutinho/Lactobacillus), a genome-scale metabolic model of Lactobacillus gigeriorum DSM 23908 = CRBIP 24.85. It holds 8 reactions and 6 genes.
The model file names no subsystems; reactions are grouped by the subsystem or pathway that their identifiers have in BiGG, VMH, KEGG or MetaCyc, so a group may be only a fragment of its pathway.

- D-Ribulose5-phosphate => Formate + H+ + 3-4-dihydroxy-2-butanone4-phosphate in the cytosol. D-ribulose 5-phosphate formate-lyase (L-3,4-dihydroxybutan-2-one 4-phosphate-forming) (EC 4.1.99.12), encoded by 1423751_._3_._peg_._1705 and 1423751_._3_._peg_._1705.
- 4--1-D-Ribitylamino-5-aminouracil + 3-4-dihydroxy-2-butanone4-phosphate <=> 2 H2O + Phosphate + H+ + 6-7-Dimethyl-8--1-D-ribityllumazine in the cytosol. 5-amino-6-(D-ribitylamino)uracil butanedionetransferase (EC 2.5.1.78), encoded by 1423751_._3_._peg_._1704.
- H+ + 2 6-7-Dimethyl-8--1-D-ribityllumazine => Riboflavin + 4--1-D-Ribitylamino-5-aminouracil in the cytosol. 6,7-Dimethyl-8-(1-D-ribityl)lumazine:6,7-dimethyl-8-(1-D-ribityl)lumazine 2,3-butanediyltransferase (EC 2.5.1.9), encoded by 1423751_._3_._peg_._1706.
- ATP + Riboflavin <=> ADP + FMN + H+ in the cytosol. ATP:riboflavin 5'-phosphotransferase (EC 2.7.1.26), encoded by 1423751_._3_._peg_._220 and 1423751_._3_._peg_._220.
- ATP + FMN => PPi + FAD in the cytosol. ATP:FMN adenylyltransferase (EC 2.7.7.2), encoded by 1423751_._3_._peg_._220 and 1423751_._3_._peg_._220.
- 3 H2O + GTP => PPi + Formate + 3 H+ + 2,5-Diamino-6-(5'-phosphoribosylamino)-4-pyrimidineone in the cytosol. GTP 7,8-8,9-dihydrolase (diphosphate-forming) (EC 3.5.4.25), encoded by 1423751_._3_._peg_._1705.
- H2O + H+ + 2,5-Diamino-6-(5'-phosphoribosylamino)-4-pyrimidineone => NH3 + 5-Amino-6--5-phosphoribosylaminouracil in the cytosol. 2,5-Diamino-6-hydroxy-4-(5-phosphoribosylamino)-pyrimidine 2-aminohydrolase (EC 3.5.4.26), encoded by (1423751_._3_._peg_._1644 or 1423751_._3_._peg_._1707) and (1423751_._3_._peg_._1644 or 1423751_._3_._peg_._1707).
- NADP + 5-Amino-6--5-phosphoribitylaminouracil <=> NADPH + H+ + 5-Amino-6--5-phosphoribosylaminouracil in the cytosol. 5-amino-6-(5-phosphoribitylamino)uracil:NADP+ 1'-oxidoreductase (EC 1.1.1.193), encoded by (1423751_._3_._peg_._1644 or 1423751_._3_._peg_._1707) or (1423751_._3_._peg_._1644 or 1423751_._3_._peg_._1707).

Genes: 1423751_._3_._peg_._1705, 1423751_._3_._peg_._220, 1423751_._3_._peg_._1704, 1423751_._3_._peg_._1706, 1423751_._3_._peg_._1644, 1423751_._3_._peg_._1707